PC (cumbof/muODE): peptidoglycan maturation (meso-diaminopimelate containing)
Organism: an organism or community that the file does not name
5 reactions and 3 genes.

1. murein D,D-carboxypeptidase (murein5p5p) (periplasm), EC 3.4.16.4
   H2O + two linked disacharide pentapeptide murein units (uncrosslinked, middle of chain) ⇌ D-Alanine + two linked disacharide pentapeptide and tetrapeptide murein units (uncrosslinked, middle of chain)  (cytosol)
   Genes: CP102288_1_1495 or CP102288_1_527 or CP102288_1_71

2. murein D,D-carboxypeptidase (murein5px4p) (periplasm), EC 3.4.16.4
   D-Alanine + two disacharide linked murein units, tetrapeptide corsslinked tetrapeptide (A2pm->D-ala) (middle of chain) → H2O + two disacharide linked murein units, pentapeptide crosslinked tetrapeptide (A2pm->D-ala) (middle of chain)  (cytosol)
   Genes: CP102288_1_1495 or CP102288_1_527 or CP102288_1_71

3. murein D,D-carboxypeptidase (murein5px4px4p) (periplasm), EC 3.4.16.4
   D-Alanine + three disacharide linked murein units (tetrapeptide crosslinked tetrapeptide (A2pm->D-ala) & tetrapeptide corsslinked tetrapeptide (A2pm->D-ala)) (middle of chain) → H2O + three disacharide linked murein units (pentapeptide crosslinked tetrapeptide (A2pm->D-ala) tetrapeptide corsslinked tetrapeptide (A2pm->D-ala)) (middle of chain)  (cytosol)
   Genes: CP102288_1_1495 or CP102288_1_527 or CP102288_1_71

4. murein D,D-carboxypeptidase (murein5p4p) (periplasm), EC 3.4.16.4
   H2O + two linked disacharide pentapeptide and tetrapeptide murein units (uncrosslinked, middle of chain) ⇌ D-Alanine + two linked disacharide tetrapeptide murein units (uncrosslinked, middle of chain)  (cytosol)
   Genes: CP102288_1_1495 or CP102288_1_527 or CP102288_1_71

5. murein D,D-carboxypeptidase (murein5p3p) (periplasm), EC 3.4.16.4
   H2O + two linked disacharide pentapeptide and tripeptide murein units (uncrosslinked, middle of chain) ⇌ D-Alanine + two linked disacharide tetrapeptide and tripeptide murein units (uncrosslinked, middle of chain)  (cytosol)
   Genes: CP102288_1_1495 or CP102288_1_527 or CP102288_1_71